A KEGG organism pathway
Organism: Leptospira interrogans serovar Lai IPAV (Prokaryotes > Bacteria > Spirochaetota > Leptospira)
Derived from the reference map by orthology, which does not show that the pathway is active here.

Reactions
* trans-Cinnamate => cis-3-(3-Carboxyethenyl)-3,5-cyclohexadiene-1,2-diol. trans-Cinnamate + Oxygen + NADH + H+ <=> cis-3-(3-Carboxyethenyl)-3,5-cyclohexadiene-1,2-diol + NAD+ (R06783, EC 1.14.12.19). Catalysed by 3-phenylpropionate/trans-cinnamate dioxygenase ferredoxin component: nirD (LIF_A2866).
* 2-(1,2-Epoxy-1,2-dihydrophenyl)acetyl-CoA <=> 2-Oxepin-2(3H)-ylideneacetyl-CoA (R09837, EC 5.3.3.18). Catalysed by 2-(1,2-epoxy-1,2-dihydrophenyl)acetyl-CoA isomerase: caiD (LIF_A0748).
* 3-Oxo-5,6-dehydrosuberyl-CoA => 5-Carboxy-2-pentenoyl-CoA. 3-Oxo-5,6-dehydrosuberyl-CoA + CoA <=> 5-Carboxy-2-pentenoyl-CoA + Acetyl-CoA (R09839, EC 2.3.1.223). Catalysed by 2-(1,2-epoxy-1,2-dihydrophenyl)acetyl-CoA isomerase: caiD.
* Phenylpropanoate => cis-3-(Carboxy-ethyl)-3,5-cyclo-hexadiene-1,2-diol. Phenylpropanoate + Oxygen + NADH + H+ <=> cis-3-(Carboxy-ethyl)-3,5-cyclo-hexadiene-1,2-diol + NAD+ (R06782, EC 1.14.12.19). Catalysed by 3-phenylpropionate/trans-cinnamate dioxygenase ferredoxin component: nirD.
* Phenylpyruvate <=> L-Phenylalanine. L-Phenylalanine + 2-Oxoglutarate <=> Phenylpyruvate + L-Glutamate (R00694, EC 2.6.1.1, 2.6.1.9). Catalysed by aspartate aminotransferase: LIF_A1730; histidinol-phosphate aminotransferase: hisC (LIF_A0957).
* 2-Phenylacetamide => Phenylacetic acid. 2-Phenylacetamide + H2O <=> Phenylacetic acid + Ammonia (R02540, EC 3.5.1.4). Catalysed by amidase: gatA (LIF_A1072).

The pathway described above: Phenylalanine metabolism - Leptospira interrogans serovar Lai IPAV
KEGG pathway lie00360
Class: Metabolism > Amino acid metabolism
